Citric Acid Cycle in an organism or community that the file does not name
Subsystem of NP_bin_50_pep (JianfengLiu1/Biohydrogen_GEMs_iMeta), a genome-scale metabolic model of an organism or community that the file does not name. It holds 5 reactions and 6 genes.
The model file names no subsystems; reactions are grouped by the subsystem or pathway that their identifiers have in BiGG, VMH, KEGG or MetaCyc, so a group may be only a fragment of its pathway.

reaction | equation | compartment | EC | gene rule | PMID
AKGDH: 2-Oxogluterate dehydrogenase | 2-Oxoglutarate + CoA + NAD+ -> CO2 + NADH + Succinyl-CoA | cytosol | 1.2.1.52, 1.2.4.2, 1.8.1.4, 2.3.1.61 | NP_bin_50_GM000456 | -
SUCOAS: Succinyl-CoA synthetase (ADP-forming) | ATP + CoA + Succinate <-> ADP + Phosphate + Succinyl-CoA | cytosol | 6.2.1.5 | - | -
FUM: Fumarase | Fumarate + H2O <-> L-Malate | cytosol | 4.2.1.2 | NP_bin_50_GM000023 or (NP_bin_50_GM000418 and NP_bin_50_GM000908) | -
MDH: Malate dehydrogenase | L-Malate + NAD+ <-> H+ + NADH + Oxaloacetate | cytosol | 1.1.1.299, 1.1.1.37 | NP_bin_50_GM000833 | -
CS: Citrate synthase | Acetyl-CoA + H2O + Oxaloacetate -> Citrate + CoA + H+ | cytosol | 2.3.3.1, 2.3.3.16, 2.3.3.3 | NP_bin_50_GM000911 | -

Genes: NP_bin_50_GM000456, NP_bin_50_GM000911, NP_bin_50_GM000023, NP_bin_50_GM000418, NP_bin_50_GM000908, NP_bin_50_GM000833